AAA028E20Balanced (celawson87/reverseEcology): genome-scale metabolic model of an organism or community that the file does not name
File AAA028E20Balanced.xml in the GitHub repository celawson87/reverseEcology.

The model has 426 reactions, 582 metabolites and 245 genes. Metabolites by compartment: cytoplasm 546, extracellular 36.

Subsystems (reactions, genes):
- mycolic acid synthesis|Fatty Acid Biosynthesis FASII: 26, 6
- ABC transporter dipeptide (TC 3.A.1.5.2): 19, 4
- Recycling of Peptidoglycan Amino Acids|Protein degradation: 18, 1
- Phosphate metabolism|Glycerolipid and Glycerophospholipid Metabolism in Bacteria: 16, 1
- Glycerolipid and Glycerophospholipid Metabolism in Bacteria: 13, 2
- Purine conversions|pyrimidine conversions: 12, 1
- Isoleucine degradation|Acetyl-CoA fermentation to Butyrate|Valine degradation|n-Phenylalkanoic acid degradation|Polyhydroxybutyrate metabolism: 10, 1
- Teichoic and lipoteichoic acids biosynthesis|Methicillin resistance in Staphylococci|Teichuronic acid biosynthesis: 10, 2
- Anaerobic benzoate metabolism|Isoleucine degradation|Acetyl-CoA fermentation to Butyrate|Polyhydroxybutyrate metabolism|Fatty acid degradation regulons|Butanol Biosynthesis|Carbonate Biomineralization|n-Phenylalkanoic acid degradation|Valine degradation: 9, 1
- Isobutyryl-CoA to Propionyl-CoA Module|Isoleucine degradation|Branched chain amino acid degradation regulons: 8, 1
- Peptidoglycan Biosynthesis|Peptidoglycan Biosynthesis 2: 7, 5
- Purine conversions: 7, 4
- Methylglyoxal Metabolism|Glycerolipid and Glycerophospholipid Metabolism in Bacteria|Entner-Doudoroff Pathway|Pyruvate metabolism II: acetyl-CoA, acetogenesis from pyruvate: 6, 1
- Coenzyme A Biosynthesis|Branched-Chain Amino Acid Biosynthesis: 6, 1
- Pterin metabolism|Methanopterin biosynthesis2|tRNA modification Archaea Henri|Folate Biosynthesis|Queuosine-Archaeosine Biosynthesis|Folate Biosynthesis (Phoenix Copy)|Zinc regulated enzymes|Pterin metabolism 3: 5, 1
- Coenzyme A Biosynthesis: 5, 3
- Proteorhodopsin|Polyprenyl Diphosphate Biosynthesis: 4, 1
- TCA Cycle: 4, 3
- Common Pathway For Synthesis of Aromatic Compounds (DAHP synthase to chorismate)|Chorismate Synthesis: 4, 4
- Branched-Chain Amino Acid Biosynthesis|Leucine Biosynthesis: 4, 3
- Succinate dehydrogenase: 4, 4
- Respiratory Complex I: 4, 15
- Glycerol and Glycerol-3-phosphate Uptake and Utilization: 4, 2
- Menaquinone and Phylloquinone Biosynthesis: 4, 3
- Fermentations: Lactate|Lactate utilization|Respiratory dehydrogenases 1|Fermentations: Mixed acid: 4, 1
- De Novo Pyrimidine Synthesis|YgfZ: 4, 3
- Reactions with no subsystem: 4, 2
- Isobutyryl-CoA to Propionyl-CoA Module|Isoleucine degradation|Acetone Butanol Ethanol Synthesis|Acetyl-CoA fermentation to Butyrate|Valine degradation: 3, 1
- ABC transporter branched-chain amino acid (TC 3.A.1.4.1): 3, 7
- YgfZ|TCA Cycle|Succinate dehydrogenase|Serine-glyoxylate cycle: 3, 2
- Auxin biosynthesis|Aromatic amino acid degradation: 3, 1
- Di-Inositol-Phosphate biosynthesis: 3, 1
- Threonine and Homoserine Biosynthesis|Methionine Biosynthesis: 3, 2
- Proteorhodopsin|Carotenoids: 3, 1
- Photorespiration (oxidative C2 cycle)|Glycolate, glyoxylate interconversions: 3, 1
- Alanine biosynthesis|Leucine Biosynthesis|Isoleucine degradation|Aminotransferases:Aromatic Pathway and More, A work in progress|Pyruvate Alanine Serine Interconversions|Dehydrogenase complexes|Branched-Chain Amino Acid Biosynthesis|Leucine Degradation and HMG-CoA Metabolism|Methionine Salvage|Branched chain amino acid degradation regulons|Valine degradation: 3, 1
- Hexitol degradation|Calvin-Benson cycle|Formaldehyde assimilation: Ribulose monophosphate pathway|Glycolysis and Gluconeogenesis: 3, 1
- Riboflavin, FMN and FAD metabolism: 3, 2
- Peptidoglycan Biosynthesis|UDP-N-acetylmuramate from Fructose-6-phosphate Biosynthesis|Peptidoglycan Biosynthesis 2: 3, 3
- Methylcitrate cycle|Propionate-CoA to Succinate Module: 3, 3
- Pyridoxin (Vitamin B6) Biosynthesis: 3, 4
- Protein Acetylation and Deacetylation in Bacteria|Methylcitrate cycle|Ketoisovalerate oxidoreductase|Pyruvate metabolism II: acetyl-CoA, acetogenesis from pyruvate: 3, 1
- MLST|Purine conversions: 3, 1
- Maltose and Maltodextrin Utilization: 3, 5
- pyrimidine conversions: 3, 2
- Methionine Biosynthesis: 3, 3
- Sulfate assimilation|Methionine Biosynthesis: 2, 1
- polyprenyl synthesis|Nonmevalonate Branch of Isoprenoid Biosynthesis|Isoprenoid Biosynthesis: 2, 2
- Histidine Biosynthesis: 2, 2
- Phosphate metabolism|NAD and NADP cofactor biosynthesis global: 2, 3
- Proline Synthesis|A Hypothetical Protein Related to Proline Metabolism|Proline, 4-hydroxyproline uptake and utilization: 2, 1
- Inorganic Sulfur Assimilation|Cysteine Biosynthesis: 2, 1
- De Novo Pyrimidine Synthesis: 2, 2
- YgfZ|Histidine Biosynthesis|Zinc regulated enzymes: 2, 1
- Glycolysis and Gluconeogenesis, including Archaeal enzymes|Hexitol degradation|N-Acetyl-Galactosamine and Galactosamine Utilization|Glycolysis and Gluconeogenesis|D-Tagatose and Galactitol Utilization: 2, 1
- YgfZ|Methionine Biosynthesis|5-FCL-like protein|Acetyl-CoA pathway of CO2 fixation|One-carbon metabolism by tetrahydropterines|Serine-glyoxylate cycle: 2, 1
- Branched-Chain Amino Acid Biosynthesis: 2, 1
- Threonine and Homoserine Biosynthesis: 2, 1
- Threonine and Homoserine Biosynthesis|Phenylalanine synthesis|Proline, 4-hydroxyproline uptake and utilization|Aminotransferases:Aromatic Pathway and More, A work in progress|Glutamine, Glutamate, Aspartate and Asparagine Biosynthesis: 2, 1
- De Novo Purine Biosynthesis: 2, 1
- Lysine Biosynthesis DAP Pathway: 2, 2
- Terminal cytochrome C oxidases|Terminal cytochrome C oxidases copy: 2, 2
- N-linked Glycosylation in Bacteria|Lactose and Galactose Uptake and Utilization|Lacto-N-Biose I and Galacto-N-Biose Metabolic Pathway|Rhamnose containing glycans|linker unit-arabinogalactan synthesis: 2, 1
- Deoxyribose and Deoxynucleoside Catabolism|D-ribose utilization: 2, 1
- Glycerolipid and Glycerophospholipid Metabolism in Bacteria|Glutaredoxins|Glycerol and Glycerol-3-phosphate Uptake and Utilization: 2, 2
- De Novo Purine Biosynthesis|Purine conversions: 2, 1
- Pseudomonas quinolone signal PQS|Chorismate: Intermediate for synthesis of PAPA antibiotics, PABA, anthranilate, 3-hydroxyanthranilate and more.|Tryptophan synthesis: 2, 1
- Proline, 4-hydroxyproline uptake and utilization|Glyoxylate bypass: 2, 2
- Branched-Chain Amino Acid Biosynthesis|Acetoin, butanediol metabolism: 2, 3
- Glycerate metabolism|D-galactarate, D-glucarate and D-glycerate catabolism|Allantoin degradation|Photorespiration (oxidative C2 cycle)|Allantoin Utilization: 2, 1
- Dehydrogenase complexes|TCA Cycle: 2, 1
- Experimental tye|Heme and Siroheme Biosynthesis: 2, 2
- Xylose utilization|Sugar utilization in Thermotogales: 2, 1
- Glycine and Serine Utilization|Serine Biosynthesis|Pyridoxin (Vitamin B6) Biosynthesis|Aminotransferases:Aromatic Pathway and More, A work in progress: 2, 1
- Riboflavin, FMN and FAD metabolism|YgfZ: 2, 1
- Lysine Biosynthesis DAP Pathway|Threonine and Homoserine Biosynthesis: 2, 2
- Archaeal lipids: 2, 2
- Terminal cytochrome C oxidases|Copper homeostasis|Terminal cytochrome C oxidases copy: 2, 1
- Threonine degradation|Glycine Biosynthesis: 1, 1
- Xylose utilization|Ribitol, Xylitol, Arabitol, Mannitol and Sorbitol utilization|Sugar utilization in Thermotogales: 1, 1
- Peptidoglycan Biosynthesis|UDP-N-acetylmuramate from Fructose-6-phosphate Biosynthesis|Sialic Acid Metabolism: 1, 1
- Dehydrogenase complexes|Protein degradation: 1, 1
- Lactose and Galactose Uptake and Utilization|Galactosylceramide and Sulfatide metabolism: 1, 1
- Acetyl-CoA fermentation to Butyrate|n-Phenylalkanoic acid degradation|Polyhydroxybutyrate metabolism: 1, 1
- Glyoxylate bypass: 1, 1
- riboflavin to FAD|Riboflavin, FMN and FAD metabolism: 1, 1
- Menaquinone and Phylloquinone Biosynthesis|Siderophore enterobactin biosynthesis and ferric enterbactin transport: 1, 1
- Nonmevalonate Branch of Isoprenoid Biosynthesis|Pyridoxin (Vitamin B6) Biosynthesis|Isoprenoid Biosynthesis: 1, 1
- Dehydrogenase complexes|Glycolysis and Gluconeogenesis, including Archaeal enzymes|Glycolysis and Gluconeogenesis|Entner-Doudoroff Pathway|Serine-glyoxylate cycle: 1, 1
- Glycine and Serine Utilization|Serine Biosynthesis|Pyridoxin (Vitamin B6) Biosynthesis: 1, 5
- Peptidoglycan Biosynthesis|Type IV pilus|Peptidoglycan Biosynthesis 2: 1, 1
- Alginate metabolism|Mannose Metabolism|Perosamine Synthesis Vibrio: 1, 1
- Peptidoglycan Biosynthesis|Poly-gamma-glutamate biosynthesis|Peptidoglycan Biosynthesis 2|Glutamine, Glutamate, Aspartate and Asparagine Biosynthesis: 1, 1
- D-Galacturonate Utilization|Entner-Doudoroff Pathway: 1, 1
- Hyperosmotic potassium uptake|Potassium homeostasis: 1, 2
- Archaeal lipids|Carotenoids|Polyprenyl Diphosphate Biosynthesis: 1, 2
- UDP-N-acetylmuramate from Fructose-6-phosphate Biosynthesis|Formaldehyde assimilation: Ribulose monophosphate pathway|Sialic Acid Metabolism: 1, 2
- Methylglyoxal Metabolism|Glutathione-regulated potassium-efflux system and associated functions|Cobalt-zinc-cadmium resistance|Glutathione: Non-redox reactions: 1, 1
- Alanine biosynthesis|Pyruvate Alanine Serine Interconversions: 1, 1
- Protein Acetylation and Deacetylation in Bacteria|Methylcitrate cycle|Propionate-CoA to Succinate Module: 1, 1
- Stringent Response, (p)ppGpp metabolism: 1, 1
- Calvin-Benson cycle|2-phosphoglycolate salvage|Pentose phosphate pathway: 1, 1
- Common Pathway For Synthesis of Aromatic Compounds (DAHP synthase to chorismate)|Chorismate Synthesis|Quinate degradation: 1, 1
- Biogenesis of c-type cytochromes|YgfZ|TCA Cycle|Glyoxylate bypass|Homogentisate pathway of aromatic compound degradation|Glyoxylate Synthesis|Propionate-CoA to Succinate Module|Serine-glyoxylate cycle: 1, 1
- Folate Biosynthesis|Folate Biosynthesis (Phoenix Copy)|Nucleoside triphosphate pyrophosphohydrolase MazG: 1, 1
- Pyruvate metabolism I: anaplerotic reactions, PEP: 1, 1
- Lactose and Galactose Uptake and Utilization: 1, 1
- Pyruvate metabolism I: anaplerotic reactions, PEP|Fermentations: Mixed acid|Serine-glyoxylate cycle: 1, 1
- Phenylalanine and Tyrosine Branches from Chorismate: 1, 1
- De Novo Pyrimidine Synthesis|pyrimidine conversions: 1, 2
- Leucine Degradation and HMG-CoA Metabolism|Branched chain amino acid degradation regulons|Polyhydroxybutyrate metabolism|Pterin metabolism 3|HMG CoA Synthesis: 1, 1
- Folate Biosynthesis|Folate Biosynthesis (Phoenix Copy)|5-FCL-like protein|One-carbon metabolism by tetrahydropterines|Serine-glyoxylate cycle: 1, 1
- Ribosome biogenesis bacterial|tRNA modification Bacteria|rRNA modification Bacteria: 1, 1
- Glycine reductase, sarcosine reductase and betaine reductase: 1, 1
- Common Pathway For Synthesis of Aromatic Compounds (DAHP synthase to chorismate)|Chorismate Synthesis|YgfZ: 1, 1
- D-Sorbitol(D-Glucitol) and L-Sorbose Utilization|Hexitol degradation: 1, 1
- UDP-N-acetylmuramate from Fructose-6-phosphate Biosynthesis|Sialic Acid Metabolism: 1, 1
- Chitin and N-acetylglucosamine utilization|Formaldehyde assimilation: Ribulose monophosphate pathway|Sugar utilization in Thermotogales: 1, 1
- D-Galacturonate Utilization|Sugar utilization in Thermotoga|Entner-Doudoroff Pathway: 1, 1
- Dehydrogenase complexes|Methionine Degradation|Pyruvate metabolism II: acetyl-CoA, acetogenesis from pyruvate: 1, 4
- Ammonia assimilation: 1, 1
- Flavohaemoglobin|Biogenesis of cytochrome c oxidases: 1, 1
- Dehydrogenase complexes|Pyruvate metabolism II: acetyl-CoA, acetogenesis from pyruvate: 1, 1
- D-gluconate and ketogluconates metabolism|Entner-Doudoroff Pathway: 1, 1
- Peptidoglycan Biosynthesis|Methicillin resistance in Staphylococci|Peptidoglycan Biosynthesis 2: 1, 1
- Staphylococcal pathogenicity islands SaPI|Purine conversions: 1, 1
- F0F1-type ATP synthase: 1, 6
- Fructose utilization: 1, 1
- De Novo Pyrimidine Synthesis|Allantoin degradation|YgfZ|Zinc regulated enzymes: 1, 1
- Glycine and Serine Utilization|Serine Biosynthesis|Glycine cleavage system|Serine-glyoxylate cycle|Glycine Biosynthesis|Folate Biosynthesis|Flavohaemoglobin|Photorespiration (oxidative C2 cycle)|Folate Biosynthesis (Phoenix Copy)|5-FCL-like protein: 1, 1
- Polyhydroxybutyrate metabolism: 1, 1
- One-carbon metabolism by tetrahydropterines|Serine-glyoxylate cycle: 1, 1
- Dehydrogenase complexes|TCA Cycle|Serine-glyoxylate cycle: 1, 2
- Chitin and N-acetylglucosamine utilization|Sugar utilization in Thermotogales|Sialic Acid Metabolism: 1, 1
- Pentose phosphate pathway|YgfZ|De Novo Purine Biosynthesis: 1, 1
- Polyprenyl Diphosphate Biosynthesis: 1, 1
- Menaquinone and Phylloquinone Biosynthesis|Muconate lactonizing enzyme family: 1, 1
- Cell envelope-associated LytR-CpsA-Psr transcriptional attenuators|Common Pathway For Synthesis of Aromatic Compounds (DAHP synthase to chorismate)|Benzoate transport and degradation cluster|Chorismate Synthesis: 1, 1
- Cyanate hydrolysis|Zinc regulated enzymes|CO2 uptake, carboxysome|Carboxysome|Bacterial cyanide production and tolerance mechanisms: 1, 1
- Folate Biosynthesis|Folate Biosynthesis (Phoenix Copy): 1, 1
- De Novo Pyrimidine Synthesis|Macromolecular synthesis operon: 1, 2
- Glu-tRNA(Gln) transamidation|tRNA aminoacylation|Heme and Siroheme Biosynthesis: 1, 1
- Inorganic Sulfur Assimilation|Biogenesis of cytochrome c oxidases: 1, 1
- Dehydrogenase complexes|Lipoic acid metabolism|Acetoin, butanediol metabolism: 1, 1
- Folate Biosynthesis|Folate Biosynthesis (Phoenix Copy)|Chorismate: Intermediate for synthesis of PAPA antibiotics, PABA, anthranilate, 3-hydroxyanthranilate and more.|Tryptophan synthesis: 1, 2
- Histidine Biosynthesis|Purine conversions: 1, 1
- Glycogen metabolism: 1, 1
- Glycolysis and Gluconeogenesis, including Archaeal enzymes|Threonine and Homoserine Biosynthesis|Entner-Doudoroff Pathway: 1, 1
- Folate transporters|5-FCL-like protein|One-carbon metabolism by tetrahydropterines: 1, 1
- Thioredoxin-disulfide reductase|Glycine reductase, sarcosine reductase and betaine reductase|pyrimidine conversions|Wyeosine-MimG Biosynthesis: 1, 1
- Polyamine Metabolism|Putrescine utilization pathways: 1, 1
- Xylose utilization: 1, 3
- Thiamin biosynthesis: 1, 1
- Glycerate metabolism|Glycine and Serine Utilization|D-galactarate, D-glucarate and D-glycerate catabolism|Allantoin degradation|Photorespiration (oxidative C2 cycle)|Allantoin Utilization|Glycerolipid and Glycerophospholipid Metabolism in Bacteria|Serine-glyoxylate cycle: 1, 1
- Folate Biosynthesis|Folate Biosynthesis (Phoenix Copy)|Folate transporters|5-FCL-like protein|One-carbon metabolism by tetrahydropterines|Serine-glyoxylate cycle: 1, 1
- Arginine Deiminase Pathway|Arginine Biosynthesis extended|Arginine Biosynthesis|Arginine and Ornithine Degradation: 1, 1
- Auxin biosynthesis|Tryptophan synthesis: 1, 1
- Fructooligosaccharides(FOS) and Raffinose Utilization|Maltose and Maltodextrin Utilization: 1, 3
- Glycine and Serine Utilization|Serine Biosynthesis: 1, 2
- polyprenyl synthesis|Nonmevalonate Branch of Isoprenoid Biosynthesis|Teichoic and lipoteichoic acids biosynthesis|Isoprenoid Biosynthesis: 1, 1
- Dehydrogenase complexes|Acetoin, butanediol metabolism: 1, 2
- Pseudomonas quinolone signal PQS|NAD and NADP cofactor biosynthesis global: 1, 1